One subsystem of AU2 (SystemsBioinformatics/pub-data), a genome-scale metabolic model of Lactiplantibacillus plantarum WCFS1: 14 reactions and 15 genes.

1. Tryptophan synthase (indole), EC 4.2.1.122, 4.2.1.20
   L-Serine + Indole → L-Tryptophan + H2O  (cytosol)
   Genes: lp_1658 and lp_1657

2. 3-dehydroquinate synthase, EC 4.2.3.4
   2-Dehydro-3-deoxy-D-arabino-heptonate 7-phosphate → 3-Dehydroquinate + Phosphate  (cytosol)
   Genes: lp_1086

3. 3-dehydroquinate dehydratase, irreversible, EC 4.2.1.10
   3-Dehydroquinate → H2O + 3-Dehydroshikimate  (cytosol)
   Genes: lp_3493

4. Shikimate dehydrogenase, EC 1.1.1.25, 1.1.1.282
   H+ + NADPH + 3-Dehydroshikimate ⇌ NADP+ + Shikimate  (cytosol)
   Genes: lp_1084

5. Shikimate kinase, EC 2.7.1.71
   Shikimate + ATP C10H12N5O13P3 → Shikimate 5-phosphate + H+ + ADP C10H12N5O10P2  (cytosol)
   Genes: lp_2033

6. 3-phosphoshikimate 1-carboxyvinyltransferase, EC 2.5.1.19
   Shikimate 5-phosphate + Phosphoenolpyruvate ⇌ Phosphate + 5-O-(1-Carboxyvinyl)-3-phosphoshikimate  (cytosol)
   Genes: lp_2035

7. Chorismate synthase, EC 4.2.3.5
   5-O-(1-Carboxyvinyl)-3-phosphoshikimate → Phosphate + Chorismate  (cytosol)
   Genes: lp_2037

8. Anthranilate synthase, EC 4.1.3.27
   Chorismate + L-Glutamine → L-Glutamate + H+ + Pyruvate + Anthranilate  (cytosol)
   Genes: lp_1652 and lp_1653

9. Anthranilate phosphoribosyltransferase, EC 2.4.2.18
   5-Phospho-alpha-D-ribose 1-diphosphate + Anthranilate → Diphosphate + N-(5-Phospho-D-ribosyl)anthranilate  (cytosol)
   Genes: lp_1654

10. Phosphoribosylanthranilate isomerase (irreversible), EC 5.3.1.24
   N-(5-Phospho-D-ribosyl)anthranilate → 1-(2-Carboxyphenylamino)-1-deoxy-D-ribulose 5-phosphate  (cytosol)
   Genes: lp_1656

11. Indole-3-glycerol-phosphate synthase, EC 4.1.1.48
   H+ + 1-(2-Carboxyphenylamino)-1-deoxy-D-ribulose 5-phosphate → C'-(3-Indolyl)-glycerol 3-phosphate + CO2 + H2O  (cytosol)
   Genes: lp_1655

12. Tryptophan synthase (indoleglycerol phosphate), EC 4.2.1.20
   C'-(3-Indolyl)-glycerol 3-phosphate + L-Serine → L-Tryptophan + H2O + Glyceraldehyde 3-phosphate  (cytosol)
   Genes: lp_1658 and lp_1657

13. Aspartate transaminase, EC 2.6.1.1
   2-Oxoglutarate + L-Aspartate ⇌ Oxaloacetate + L-Glutamate  (cytosol)
   Genes: lp_1739

14. Methionine transaminase, EC 2.6.1.5, 2.6.1.57
   4-Methylthio-2-oxobutanoate + L-Glutamate ⇌ H+ + 2-Oxoglutarate + L-Methionine  (cytosol)
   Genes: lp_1280

Genes: lp_1739, lp_2035, lp_1655, lp_3493, lp_1654, lp_2037, lp_1656, lp_1652, lp_1653, lp_1084, lp_1658, lp_1657, lp_1280, lp_1086, lp_2033

Subsystem: map00400